Glycerol and Glycerol-3-phosphate Uptake and Utilization in an organism or community that the file does not name
Subsystem of MEint3864Balanced (celawson87/reverseEcology), a genome-scale metabolic model of an organism or community that the file does not name. It holds 4 reactions and 2 genes.

1. sn-Glycero-3-phosphoethanolamine glycerophosphohydrolase, EC 3.1.4.2, 3.1.4.46
   H2O + Glycerophosphoethanolamine → Glycerol-3-phosphate + Aminoethanol  (cytoplasm)
   Genes: kb|g.236119.CDS.714

2. sn-Glycerol ABC transport, EC 3.6.3.20, 7.6.2.j
   H2O [cytoplasm] + ATP [cytoplasm] + Glycerol-3-phosphate [extracellular] → H+ [cytoplasm] + Phosphate [cytoplasm] + ADP [cytoplasm] + Glycerol-3-phosphate [cytoplasm]
   Genes: kb|g.236119.CDS.118

3. Glycerophosphodiester phosphodiesterase (Glycerophosphoglycerol), EC 3.1.4.46
   H2O + Glycerophosphoglycerol → Glycerol-3-phosphate + Glycerol  (cytoplasm)
   Genes: kb|g.236119.CDS.714

4. sn-Glycero-3-phosphocholine glycerophosphohydrolase, EC 3.1.4.2, 3.1.4.46
   H2O + Glycerophosphocholine → Glycerol-3-phosphate + Choline  (cytoplasm)
   Genes: kb|g.236119.CDS.714